Path2Models BMID000000141325: Fluorobenzoate degradation
Organism: Neosartorya fumigata (strain ATCC MYA-4609 / Af293 / CBS 101355 / FGSC A1100)
2 reactions and 3 genes.
The model assigns no subsystems; reactions are grouped by the KEGG pathway of their KEGG reaction, so a group may be only a fragment of its pathway. Arrows are two-way because the pipeline did not curate directions.

1. 4-fluorocatechol:oxygen 1,2-oxidoreductase, EC 1.13.11.1
   2 H(+) + 3-Fluoro-cis,cis-muconate <=> dioxygen + 4-Fluorocatechol  (intracellular)
   Genes: AFUA_2G02910

2. 4-fluoromuconolactone lactonohydrolase, EC 3.1.1.45
   H2O + 4-Fluoromuconolactone <=> 2 H(+) + maleylacetate + fluoride  (intracellular)
   Genes: AFUA_1G07130 or AFUA_6G13900